Methionine and cysteine metabolism in an organism or community that the file does not name
Subsystem of MegaModel for ASV00588;seqs=31897;samples=216 from 1 members (ModelSEED/MicrobiomeNotebooks), a genome-scale metabolic model of an organism or community that the file does not name. It holds 5 reactions and 12 genes.
The model file names no subsystems; reactions are grouped by the subsystem or pathway that their identifiers have in BiGG, VMH, KEGG or MetaCyc, so a group may be only a fragment of its pathway.

1. S-adenosylhomocysteine nucleosidase reversible (AHCYSNS_r), EC 3.2.2.9
   S-Adenosyl-L-homocysteine + H2O <-> S-Ribosyl-L-homocysteine + Adenine  (cytosol)
   Genes: g.1364.peg.2350 and g.1364.peg.2350

2. 3-Mercaptolactate:NAD+ Oxidoreductase (MCLOR), EC 1.1.1.27
   3-Mercaptolactate + NAD+ <-> 3-mercaptopyruvate + H+ + NADH  (cytosol)
   Genes: g.1364.peg.738 or g.1364.peg.1706 or g.1364.peg.140 or g.1364.peg.1888

3. Serine acetyltransferase (EC 2.3.1.30) (SERATi)
   Acetyl-CoA + L-serine -> O-Acetyl-L-serine + CoA  (cytosol)
   Genes: g.1364.peg.291 or g.1364.peg.2801 or g.1364.peg.823

4. cysteine synthase (Thiosulfate) (CYSS3r), EC 2.5.1.47
   O-Acetyl-L-serine + Reduced thioredoxin + thiosulfate(2-) <-> Acetate + L-cysteine + H+ + Sulfite + Oxidized thioredoxin  (cytosol)
   Genes: g.1364.peg.1451 or g.1364.peg.2590

5. L-Serine Ammonia-Lyase Ec:4.3.1.17 (r0060)
   L-serine -> Ammonium + Pyruvate  (cytosol)
   Genes: g.1364.peg.2428 and g.1364.peg.2666